Vitamin B6 metabolism in Pseudoalteromonas translucida TAC125
Subsystem of Pseudoalteromonas haloplanktis TAC125 (ModelSEED/ProjectNotebooks), a genome-scale metabolic model of Pseudoalteromonas translucida TAC125. It holds 9 reactions and 9 genes.
The model file names no subsystems; reactions are grouped by the subsystem or pathway that their identifiers have in BiGG, VMH, KEGG or MetaCyc, so a group may be only a fragment of its pathway.

- H2O + 4-(Phosphonooxy)-threonine => H+ + Phosphate + 4-Hydroxy-L-threonine in the cytosol. O-Phospho-4-hydroxy-L-threonine phospho-lyase (adding water) (EC 4.2.3.1), encoded by peg_2444.
- 2-Oxoglutarate + 4-(Phosphonooxy)-threonine <=> L-Glutamate + 2-Oxo-3-hydroxy-4-phosphobutanoate in the cytosol. O-Phospho-4-hydroxy-L-threonine:2-oxoglutarate aminotransferase (EC 2.6.1.52), encoded by peg_2117.
- NAD + 4-Phosphoerythronate <=> 2-Oxo-3-hydroxy-4-phosphobutanoate + H+ + NADH in the cytosol. 4-phospho-D-erythronate:NAD+ 2-oxidoreductase (EC 1.1.1.290), encoded by peg_1263.
- NAD + 4-(Phosphonooxy)-threonine <=> H+ + 2-Amino-3-oxo-4-phosphonooxybutyrate + NADH in the cytosol. NAD-dependent threonine 4-phosphate dehydrogenase (EC 1.1.1.262), encoded by peg_2889.
- H+ + 2-Amino-3-oxo-4-phosphonooxybutyrate => 3-Amino-2-oxopropyl phosphate + CO2 in the cytosol. rxn05116, spontaneous (no gene).
- 3-Amino-2-oxopropyl phosphate + 1-deoxy-D-xylulose5-phosphate => 2 H+ + Pyridoxine phosphate + Phosphate + 2 H2O in the cytosol. pyridoxine 5'-phosphate synthase (EC 2.6.99.2), encoded by peg_800.
- Pyridoxine phosphate + O2 => H2O2 + Pyridoxal phosphate in the cytosol. Pyridoxine 5-phosphate:oxygen oxidoreductase (deaminating) (EC 1.4.3.5), encoded by peg_628.
- Pyridoxamine phosphate + H2O + O2 => H2O2 + Pyridoxal phosphate + NH3 in the cytosol. Pyridoxamine-5'-phosphate:oxygen oxidoreductase (deaminating) (EC 1.4.3.5), encoded by peg_628.
- NAD + D-Erythrose4-phosphate + H2O <=> 2 H+ + 4-Phosphoerythronate + NADH in the cytosol. D-erythrose 4-phosphate:NAD+ oxidoreductase (EC 1.2.1.72), encoded by peg_1675 or peg_3031 or peg_566.

Genes: peg_800, peg_1263, peg_2444, peg_2117, peg_2889, peg_628, peg_1675, peg_3031, peg_566